One subsystem of bin52.mdl (vicru93/Community-scale-metabolic-modelling-in-AD), a genome-scale metabolic model of an organism or community that the file does not name: 7 reactions.
The model file names no subsystems; reactions are grouped by the subsystem or pathway that their identifiers have in BiGG, VMH, KEGG or MetaCyc, so a group may be only a fragment of its pathway.

- Succinylbenzoyl-CoA => CoA + 1-4-Dihydroxy-2-naphthoate in the cytosol. O-Succinylbenzoyl-CoA 1,4-dihydroxy-2-naphthoate-lyase (EC 4.1.3.36), no gene assigned.
- 2-Octaprenyl-6-methoxyphenol + 3 H2O + 2 ATP + NAD => 2-Octaprenyl-6-methoxy-1,4-benzoquinol + NADH + 2 ADP + 2 Phosphate + 3 H+ in the cytosol. 2-octaprenyl-6-methoxyphenol hydroxylase (anaerobic), no gene assigned.
- NADH + H+ + 2-C-methyl-D-erythritol2-4-cyclodiphosphate => 1-Hydroxy-2-methyl-2-butenyl 4-diphosphate + H2O + NAD in the cytosol. 2C-methyl-D-erythritol 2,4 cyclodiphosphate dehydratase, no gene assigned.
- ProtoporphyrinogenIX + 3 Fumarate => Protoporphyrin + 3 Succinate in the cytosol. protoporphyrinogen oxidase (anaerobic) (EC 1.3.3.4), no gene assigned.
- S-Adenosyl-L-methionine + 2-Demethylmenaquinone 8 => S-Adenosyl-homocysteine + H+ + Menaquinone 8 in the cytosol. S-adenosylmethione:2-demethylmenaquinone methyltransferase, no gene assigned.
- 2-Octaprenyl3-methyl-6-methoxy- 1,4-benzoquinol + 3 H2O + 2 ATP + NAD => NADH + 2 ADP + 2 Phosphate + 3 H+ + 2-Octaprenyl-3-methyl-5-hydroxy-6-methoxy-1,4-benzoquinol in the cytosol. 2-Octaprenyl-3-methyl-6-methoxy-1,4-benzoquinol hydroxylase (anaerobic), no gene assigned.
- 2-Octaprenylphenol + 3 H2O + 2 ATP + NAD => 2-Octaprenyl-6-hydroxyphenol + NADH + 2 ADP + 2 Phosphate + 3 H+ in the cytosol. 2-Octaprenylphenol hydroxylase (anaerobic), no gene assigned.

Subsystem: Cofactor and Prosthetic Group Biosynthesis